De Novo Triacylglycerol Biosynthesis TG(18:1(9Z)/18:1(9Z)/22:0) (SMP0066386, PW067396)

Organism: Mus musculus
Category: Metabolic

Summary:
A triglyceride (TG, triacylglycerol, TAG, or triacylglyceride) is an ester derived from glycerol and three fatty acids. Triglycerides are the main constituents of body fat in humans and other animals, as well as vegetable fat. They are also present in the blood to enable the bidirectional transference of adipose fat and blood glucose from the liver, and are a major component of human skin oils (Wikipedia). De novo biosynthesis of triglycerides is also known as the phosphatidic acid pathway, and it is mainly associated with the liver and adipose tissue. All membrane-localized enzymes are coloured dark green in the image. First, dihydroxyacetone phosphate (or glycerone phosphate) from glycolysis is used by the cytosolic enzyme glycerol-3-phosphate dehydrogenase [NAD(+)] to synthesize sn-glycerol 3-phosphate. Second, the mitochondrial outer membrane enzyme glycerol-3-phosphate acyltransferase esterifies an acyl-group to the sn-1 position of sn-glycerol 3-phosphate to form 1-acyl-sn-glycerol 3-phosphate (lysophosphatidic acid or LPA). The next three steps are localized to the endoplasmic reticulum membrane. The enzyme 1-acyl-sn-glycerol-3-phosphate acyltransferase converts LPA into phosphatidic acid (1,2-diacyl-sn-glycerol 3-phosphate) by esterifying an acyl-group to the sn-2 position of the glycerol backbone. Next, magnesium-dependent phosphatidate phosphatase catalyzes the conversion of phosphatidic acid into diacylglycerol. Last, the enzyme diacylglycerol O-acyltransferase synthesizes triacylglycerol from diacylglycerol and a fatty acyl-CoA.

Reactions:
1. NADH + Dihydroxyacetone phosphate + Hydrogen Ion => NAD + Glycerol 3-phosphate; catalysed by Glycerol-3-phosphate dehydrogenase [NAD(+)], cytoplasmic (Gpd1)
2. Oleoyl-CoA + Glycerol 3-phosphate => Coenzyme A + LPA(18:1(9Z)/0:0); catalysed by Glycerol-3-phosphate acyltransferase 1, mitochondrial (Gpam)
3. Transport: LPA(18:1(9Z)/0:0) [Mitochondrial Outer Membrane] => LPA(18:1(9Z)/0:0) [Endoplasmic Reticulum Membrane]
4. LPA(18:1(9Z)/0:0) + Oleoyl-CoA => Coenzyme A + PA(18:1(9Z)/18:1(9Z)); catalysed by 1-acyl-sn-glycerol-3-phosphate acyltransferase beta (Agpat2)
5. Water + PA(18:1(9Z)/18:1(9Z)) => DG(18:1(9Z)/18:1(9Z)/0:0) + Phosphate; catalysed by Phosphatidate phosphatase LPIN1 (Lpin1)
6. DG(18:1(9Z)/18:1(9Z)/0:0) + Docosanoyl-CoA => Coenzyme A + TG(18:1(9Z)/18:1(9Z)/22:0); catalysed by Diacylglycerol O-acyltransferase 1 (Dgat1)

Linked pathways:
Glycolysis via Dihydroxyacetone phosphate

Proteins:
Diacylglycerol O-acyltransferase 1 (Dgat1, Q9Z2A7); Glycerol-3-phosphate acyltransferase 1, mitochondrial (Gpam, Q61586); Phosphatidate phosphatase LPIN1 (Lpin1, Q91ZP3); 1-acyl-sn-glycerol-3-phosphate acyltransferase beta (Agpat2, Q8K3K7); Glycerol-3-phosphate dehydrogenase [NAD(+)], cytoplasmic (Gpd1, P13707)

Metabolites:
Coenzyme A; DG(18:1(9Z)/18:1(9Z)/0:0); Dihydroxyacetone phosphate; Docosanoyl-CoA; Glycerol 3-phosphate; Hydrogen Ion; LPA(18:1(9Z)/0:0); NAD; NADH; Oleoyl-CoA; PA(18:1(9Z)/18:1(9Z)); Phosphate; TG(18:1(9Z)/18:1(9Z)/22:0); Water